One carbon pool by folate in Bordetella parapertussis (strain Bpp5)
Subsystem of Path2Models BMID000000142348, a genome-scale metabolic model of Bordetella parapertussis (strain Bpp5). It holds 25 reactions and 17 genes.
The model assigns no subsystems; reactions are grouped by the KEGG pathway of their KEGG reaction, so a group may be only a fragment of its pathway. Arrows are two-way because the pipeline did not curate directions.

1. 5,10-Methylenetetrahydrofolate:dUMP C-methyltransferase, EC 2.1.1.45
   (6R)-5,10-methylenetetrahydrofolate + dUMP <=> dTMP + dihydrofolate(2-)  (intracellular)
   Genes: BN117_0818

2. 5,6,7,8-tetrahydrofolate:NAD+ oxidoreductase, EC 1.5.1.3
   H(+) + NADH(2-) + dihydrofolate(2-) <=> (6S)-5,6,7,8-tetrahydrofolate + NAD(+)  (intracellular)
   Genes: BN117_0817

3. dihydrofolate:NAD+ oxidoreductase, EC 1.5.1.3
   H(+) + NADH(2-) + folate <=> dihydrofolate(2-) + NAD(+)  (intracellular)
   Genes: BN117_0817

4. 5,6,7,8-tetrahydrofolate:NADP+ oxidoreductase, EC 1.5.1.3
   H(+) + dihydrofolate(2-) + NADPH <=> NADP(+) + (6S)-5,6,7,8-tetrahydrofolate  (intracellular)
   Genes: BN117_0817

5. dihydrofolate:NADP+ oxidoreductase, EC 1.5.1.3
   H(+) + NADPH + folate <=> dihydrofolate(2-) + NADP(+)  (intracellular)
   Genes: BN117_0817

6. 5-methyltetrahydrofolate:NADP+ oxidoreductase, EC 1.5.1.20, 1.7.99.5
   H(+) + (6R)-5,10-methylenetetrahydrofolate + NADPH <=> 5-methyltetrahydrofolate(2-) + NADP(+)  (intracellular)
   Genes: BN117_0196

7. 5-Methyltetrahydrofolate:L-homocysteine S-methyltransferase, EC 2.1.1.13, 2.1.1.14
   L-methionine zwitterion + (6S)-5,6,7,8-tetrahydrofolate <=> homocysteine zwitterion + 5-methyltetrahydrofolate(2-)  (intracellular)
   Genes: BN117_4057 or BN117_1958

8. 5-methyltetrahydrofolate:NAD+ oxidoreductase, EC 1.5.1.20
   H(+) + NADH(2-) + (6R)-5,10-methylenetetrahydrofolate <=> 5-methyltetrahydrofolate(2-) + NAD(+)  (intracellular)
   Genes: BN117_0196

9. 5-methyltetrahydrofolate:ferredoxin oxidoreductase, EC 1.5.7.1
   2 H(+) + 2 reduced ferredoxin + (6R)-5,10-methylenetetrahydrofolate <=> 2 oxidized ferredoxin + 5-methyltetrahydrofolate(2-)  (intracellular)
   Genes: BN117_0196

10. 5,6,7,8-tetrahydrofolate:NAD+ oxidoreductase, EC 1.5.1.3
   2 H(+) + 2 NADH(2-) + folate <=> (6S)-5,6,7,8-tetrahydrofolate + 2 NAD(+)  (intracellular)
   Genes: BN117_0817

11. 5,10-methylenetetrahydrofolate:NAD+ oxidoreductase, EC 1.5.1.15, 1.5.1.5
   (6R)-5,10-methylenetetrahydrofolate + NAD(+) <=> NADH(2-) + (6R)-5,10-methenyltetrahydrofolate  (intracellular)
   Genes: BN117_1156 or BN117_2391

12. R04326, EC 2.1.2.2
   H2O + N(1)-(5-phospho-D-ribosyl)glycinamide(1-) + (6R)-5,10-methenyltetrahydrofolate <=> 2 H(+) + N(2)-formyl-N(1)-(5-phospho-D-ribosyl)glycinamide(2-) + (6S)-5,6,7,8-tetrahydrofolate  (intracellular)
   Genes: BN117_2054 or BN117_4101

13. 10-Formyltetrahydrofolate:5'-phosphoribosylglycinamide formyltransferase, EC 2.1.2.2
   H(+) + N(2)-formyl-N(1)-(5-phospho-D-ribosyl)glycinamide(2-) + (6S)-5,6,7,8-tetrahydrofolate <=> 10-formyltetrahydrofolate(2-) + N(1)-(5-phospho-D-ribosyl)glycinamide(1-)  (intracellular)
   Genes: BN117_2054 or BN117_4101 or BN117_1099

14. 10-Formyltetrahydrofolate:5'-phosphoribosyl-5-amino-4-imidazolecarboxamide formyltransferase, EC 2.1.2.3
   10-formyltetrahydrofolate(2-) + 5-amino-1-(5-phospho-D-ribosyl)imidazole-4-carboxamide(2-) <=> 5-formamido-1-(5-phospho-D-ribosyl)imidazole-4-carboxamide(2-) + (6S)-5,6,7,8-tetrahydrofolate  (intracellular)
   Genes: BN117_1099 or BN117_2054 or BN117_4101

15. 5,10-Methylenetetrahydrofolate:glycine hydroxymethyltransferase, EC 2.1.2.1
   (6R)-5,10-methylenetetrahydrofolate + H2O + glycine <=> L-serine + (6S)-5,6,7,8-tetrahydrofolate  (intracellular)
   Genes: BN117_3949 or BN117_0800

16. S-aminomethyldihydrolipoylprotein:(6S)-tetrahydrofolate aminomethyltransferase (ammonia-forming), EC 2.1.2.10
   NH4(+) + dihydrolipoylprotein + (6R)-5,10-methylenetetrahydrofolate <=> (6S)-5,6,7,8-tetrahydrofolate + S(8)-aminomethyldihydrolipoylprotein  (intracellular)
   Genes: BN117_0800 or BN117_3949

17. 10-Formyltetrahydrofolate amidohydrolase, EC 3.5.1.10
   H2O + 10-formyltetrahydrofolate(2-) <=> H(+) + formate + (6S)-5,6,7,8-tetrahydrofolate  (intracellular)
   Genes: BN117_1055 or BN117_1164

18. Formate:tetrahydrofolate ligase (ADP-forming), EC 3.5.4.9, 6.3.4.3
   ATP + formate + (6S)-5,6,7,8-tetrahydrofolate <=> 10-formyltetrahydrofolate(2-) + ADP + phosphate  (intracellular)
   Genes: BN117_1099 or BN117_2054 or BN117_4101

19. 5,10-Methenyltetrahydrofolate 5-hydrolase (decyclizing), EC 3.5.4.9, 6.3.4.3
   H2O + (6R)-5,10-methenyltetrahydrofolate <=> H(+) + 10-formyltetrahydrofolate(2-)  (intracellular)
   Genes: BN117_1156 or BN117_2391

20. 10-Formyltetrahydrofolate:L-methionyl-tRNA N-formyltransferase, EC 2.1.2.9
   (6S)-5,6,7,8-tetrahydrofolate + N-formylmethionyl-tRNA(fMet) <=> 10-formyltetrahydrofolate(2-) + Met-tRNA(Met)  (intracellular)
   Genes: BN117_0243

21. 5,6,7,8-tetrahydrofolate:NADP+ oxidoreductase, EC 1.5.1.3
   2 H(+) + 2 NADPH + folate <=> 2 NADP(+) + (6S)-5,6,7,8-tetrahydrofolate  (intracellular)
   Genes: BN117_0817

22. 5,10-methylenetetrahydrofolate:NADP+ oxidoreductase, EC 1.5.1.5
   (6R)-5,10-methylenetetrahydrofolate + NADP(+) <=> (6R)-5,10-methenyltetrahydrofolate + NADPH  (intracellular)
   Genes: BN117_1156 or BN117_2391

23. S-Aminomethyldihydrolipoylprotein:(6S)-tetrahydrofolate aminomethyltransferase (ammonia-forming), EC 2.1.2.10
   H2O + (6R)-5,10-methenyltetrahydrofolate <=> H(+) + 5-Formyltetrahydrofolate  (intracellular)
   Genes: BN117_0800

24. 5-Formiminotetrahydrofolate:L-glutamate N-formiminotransferase, EC 2.1.2.5, 4.3.1.4
   L-glutamate + 5-formimidoyltetrahydrofolate(2-) <=> N-formimidoyl-L-glutamate(1-) + (6S)-5,6,7,8-tetrahydrofolate  (intracellular)
   Genes: BN117_0599 or BN117_2478

25. 5,10-Methylenetetrahydrofolate:D-alanine 2-hydroxymethyltransferase, EC 2.1.2.7
   D-alanine zwitterion + (6R)-5,10-methylenetetrahydrofolate + H2O <=> 2-methylserine zwitterion + (6S)-5,6,7,8-tetrahydrofolate  (intracellular)
   Genes: BN117_0800 or BN117_3949